RehMBEL1391 (m-jahn/genome-scale-models): Lysine Biosynthesis
Organism: Cupriavidus necator H16
7 reactions and 12 genes.

- L-Aspartate 4-semialdehyde + Pyruvate => 2,3-Dihydrodipicolinate + H+ + 2 H2O in the cytosol. dihydrodipicolinate synthase (EC 4.2.1.52), encoded by H16_B1831 or H16_B0891 or H16_A1204 or H16_B0213.
- 2,3-Dihydrodipicolinate + Nicotinamide adenine dinucleotide phosphate -reduced + H+ => 2,3,4,5-Tetrahydrodipicolinate + NADP+ in the cytosol. dihydrodipicolinate reductase (NADPH) (EC 1.3.1.26), encoded by H16_A3348 or H16_A3141.
- H2O + 2,3,4,5-Tetrahydrodipicolinate + Succinyl-CoA => N-Succinyl-2-L-amino-6-oxoheptanedioate + CoA in the cytosol. tetrahydrodipicolinate succinylase (EC 2.3.1.117), encoded by H16_A2066.
- N-Succinyl-LL-2,6-diaminoheptanedioate + 2-Oxoglutarate <=> L-Glutamate + N-Succinyl-2-L-amino-6-oxoheptanedioate in the cytosol. succinyldiaminopimelate transaminase (EC 2.6.1.17), encoded by H16_A3025 or H16_A2065.
- H2O + N-Succinyl-LL-2,6-diaminoheptanedioate => 26dap-LL + Succinate in the cytosol. succinyl-diaminopimelate desuccinylase (EC 3.5.1.18), encoded by H16_A2069.
- 26dap-LL <=> Meso-2,6-Diaminoheptanedioate in the cytosol. diaminopimelate epimerase (EC 5.1.1.7), encoded by H16_A0227.
- Meso-2,6-Diaminoheptanedioate + H+ => L-Lysine + CO2 in the cytosol. diaminopimelate decarboxylase (EC 4.1.1.20), encoded by H16_A3443.